Butanoate metabolism - Lysinibacillus sp. BS3
KEGG pathway lyi00650
Organism: Lysinibacillus sp. BS3 (Prokaryotes > Bacteria > Bacilli > Lysinibacillus)
The steps and any description are KEGG's general ones. This genome's genes are matched to them by orthology.
Only part of this genome's gene assignments is listed here.
Class: Metabolism > Carbohydrate metabolism

Reactions
- Succinate <=> Fumarate. Quinone + Succinate <=> Hydroquinone + Fumarate (R02164, EC 1.3.5.1). Catalysed by succinate dehydrogenase flavoprotein subunit: sdhA (AAJG31_20070).
